GCF_051065075.1 (pascalaldo/bigg_models_data): Channel-type facilitator
Organism: an organism or community that the file does not name
2 reactions and 3 genes.
The model file names no subsystems; reactions are grouped by the subsystem or pathway that their identifiers have in BiGG, VMH, KEGG or MetaCyc, so a group may be only a fragment of its pathway.

- Zinc [extracellular space] → Zinc [cytosol]. Cation Diffusion Facilitator (Cdf) Tcdb:2.A.4.2.3, encoded by CLOINNGCF_051065075_11540 or CLOINNGCF_051065075_14815 or CLOINNGCF_051065075_16455.
Boundary reactions, cytosol, both ways: Nitrite.

Genes: CLOINNGCF_051065075_11540, CLOINNGCF_051065075_14815, CLOINNGCF_051065075_16455